De Novo Triacylglycerol Biosynthesis TG(22:0/18:1(11Z)/22:5(7Z,10Z,13Z,16Z,19Z)) (SMP0019696, PW020571)

Organism: Homo sapiens
Category: Metabolite Pathway / Metabolic

Summary
A triglyceride (TG, triacylglycerol, TAG, or triacylglyceride) is an ester derived from glycerol and three fatty acids. Triglycerides are the main constituents of body fat in humans and other animals, as well as vegetable fat. They are also present in the blood to enable the bidirectional transference of adipose fat and blood glucose from the liver, and are a major component of human skin oils. (Wikipedia) De novo biosynthesis of triglycerides is also known as the phosphatidic acid pathway, and it is mainly associated with the liver and adipose tissue. All membrane-localized enzymes are coloured dark green in the image. First, dihydroxyacetone phosphate (or glycerone phosphate) from glycolysis is used by the cytosolic enzyme glycerol-3-phosphate dehydrogenase [NAD(+)] to synthesize sn-glycerol 3-phosphate. Second, the mitochondrial outer membrane enzyme glycerol-3-phosphate acyltransferase esterifies an acyl-group to the sn-1 position of sn-glycerol 3-phosphate to form 1-acyl-sn-glycerol 3-phosphate (lysophosphatidic acid or LPA). The next three steps are localized to the endoplasmic reticulum membrane. The enzyme 1-acyl-sn-glycerol-3-phosphate acyltransferase converts LPA into phosphatidic acid (1,2-diacyl-sn-glycerol 3-phosphate) by esterifying an acyl-group to the sn-2 position of the glycerol backbone. Next, magnesium-dependent phosphatidate phosphatase catalyzes the conversion of phosphatidic acid into diacylglycerol. Last, the enzyme diacylglycerol O-acyltransferase synthesizes triacylglycerol from diacylglycerol and a fatty acyl-CoA.

Steps
1. NADH + Dihydroxyacetone phosphate + Hydrogen Ion => NAD + Glycerol 3-phosphate; enzyme: Glycerol-3-phosphate dehydrogenase [NAD(+)], cytoplasmic (GPD1)
2. Docosanoyl-CoA + Glycerol 3-phosphate => Coenzyme A + LPA(22:0/0:0); enzyme: Glycerol-3-phosphate acyltransferase 1, mitochondrial (GPAM)
3. LPA(22:0/0:0) + cis-Vaccenoyl-CoA => Coenzyme A + PA(22:0/18:1(11Z)); enzyme: 1-acyl-sn-glycerol-3-phosphate acyltransferase alpha (AGPAT1)
4. Water + PA(22:0/18:1(11Z)) => DG(22:0/18:1(11Z)/0:0) + Phosphate; enzyme: Phosphatidate phosphatase LPIN1 (LPIN1)
5. Clupanodonoyl-CoA + DG(22:0/18:1(11Z)/0:0) => Coenzyme A + TG(22:0/18:1(11Z)/22:5(7Z,10Z,13Z,16Z,19Z)); enzyme: Diacylglycerol O-acyltransferase 1 (DGAT1)

Linked pathways
Glycolysis via Dihydroxyacetone phosphate

Proteins
Glycerol-3-phosphate acyltransferase 1, mitochondrial (GPAM, Q9HCL2); Glycerol-3-phosphate dehydrogenase [NAD(+)], cytoplasmic (GPD1, P21695); 1-acyl-sn-glycerol-3-phosphate acyltransferase alpha (AGPAT1, Q99943); Diacylglycerol O-acyltransferase 1 (DGAT1, O75907); Phosphatidate phosphatase LPIN1 (LPIN1, Q14693)

Metabolites
Clupanodonoyl-CoA; Coenzyme A; DG(22:0/18:1(11Z)/0:0); Dihydroxyacetone phosphate; Docosanoyl-CoA; Glycerol 3-phosphate; Hydrogen Ion; LPA(22:0/0:0); NAD; NADH; PA(22:0/18:1(11Z)); Phosphate; TG(22:0/18:1(11Z)/22:5(7Z,10Z,13Z,16Z,19Z)); Water; cis-Vaccenoyl-CoA

References
PMID 18238778, PMID 21873652, PMID 16214399, PMID 8944226, PMID 24549054, PMID 7772607, PMID 14702039, PMID 17974005